partial TCA cycle (obligate autotrophs) in an organism or community that the file does not name
Subsystem of C_beijerinckii_13821 (DriesClose/Validation-PaRMMoSaHN), a genome-scale metabolic model of an organism or community that the file does not name. It holds 27 reactions and 12 genes.

reaction | equation | compartment | EC | gene rule | PMID
phosphate:oxaloacetate carboxy-lyase (adding phosphate;phosphoenolpyruvate-forming) | H2O + CO2 + Phosphoenolpyruvate => Phosphate + H+ + Oxaloacetate | cytosol | 4.1.1.31 | - | -
acetyl-CoA:oxaloacetate C-acetyltransferase (thioester-hydrolysing) | H2O + Acetyl-CoA + Oxaloacetate => H+ + CoA + Citrate | cytosol | 2.3.3.3, 2.3.3.16, 2.3.3.1, 4.1.3.7 | EGBHEG_22810 | -
citrate hydroxymutase | Citrate <=> Isocitrate | cytosol | 4.2.1.3, 4.2.1.4 | EGBHEG_22805 | -
Isocitrate:NADP+ oxidoreductase (decarboxylating) | NADP + Isocitrate => CO2 + 2-Oxoglutarate + NADPH | cytosol | 1.1.1.42 | EGBHEG_10395 | -
Isocitrate:NADP+ oxidoreductase (decarboxylating) | NADP + Isocitrate <=> H+ + NADPH + Oxalosuccinate | cytosol | 1.1.1.42 | EGBHEG_10395 | -
oxalosuccinate carboxy-lyase (2-oxoglutarate-forming) | H+ + Oxalosuccinate => CO2 + 2-Oxoglutarate | cytosol | 1.1.1.42 | EGBHEG_10395 | -
Isocitrate:NADP+ oxidoreductase | NADP + D-threo-Isocitric acid <=> H+ + NADPH + Oxalosuccinate | cytosol | 1.1.1.42 | EGBHEG_10395 | -
Isocitrate:NADP+ oxidoreductase | NADP + D-erythro-Isocitric acid <=> H+ + NADPH + Oxalosuccinate | cytosol | 1.1.1.42 | EGBHEG_10395 | -
isocitrate hydro-lyase (cis-aconitate-forming) | Isocitrate <=> H2O + cis-Aconitate | cytosol | 4.2.1.3, 4.2.1.4 | EGBHEG_22805 | -
citrate hydro-lyase (cis-aconitate-forming) | Citrate <=> H2O + cis-Aconitate | cytosol | 4.2.1.3, 4.2.1.4 | EGBHEG_22805 | -
isocitrate hydro-lyase (cis-aconitate-forming) | D-threo-Isocitric acid <=> H2O + cis-Aconitate | cytosol | 4.2.1.3, 4.2.1.4 | EGBHEG_22805 | -
isocitrate hydro-lyase (cis-aconitate-forming) | D-erythro-Isocitric acid <=> H2O + cis-Aconitate | cytosol | 4.2.1.3, 4.2.1.4 | EGBHEG_22805 | -
citrate hydroxymutase | Citrate <=> D-threo-Isocitric acid | cytosol | 4.2.1.3, 4.2.1.4 | EGBHEG_22805 | -
Isocitrate:NADP+ oxidoreductase (decarboxylating) | NADP + D-threo-Isocitric acid => CO2 + 2-Oxoglutarate + NADPH | cytosol | 1.1.1.42 | EGBHEG_10395 | -
citrate hydroxymutase | Citrate <=> D-erythro-Isocitric acid | cytosol | 4.2.1.3, 4.2.1.4 | EGBHEG_22805 | -
Isocitrate:NADP+ oxidoreductase (decarboxylating) | NADP + D-erythro-Isocitric acid => CO2 + 2-Oxoglutarate + NADPH | cytosol | 1.1.1.42 | EGBHEG_10395 | -
(S)-Malate:oxygen oxidoreductase | O2 + L-Malate => H2O2 + Oxaloacetate | cytosol | 1.1.5.4, 1.1.3.3 | - | -
(S)-malate hydro-lyase (fumarate-forming) | L-Malate <=> H2O + Fumarate | cytosol | 4.2.1.2 | EGBHEG_02865 or EGBHEG_15415 or EGBHEG_15620 | -
fumarate reductase | Fumarate + Menaquinol 8 => Succinate + Menaquinone 8 | cytosol | 1.3.5.4 | (EGBHEG_01485 or EGBHEG_01490) and EGBHEG_10445 and (EGBHEG_12410 or EGBHEG_13020) and EGBHEG_17090 | -
fumarate reductase complex (i.e. FRD, involved in anaerobic respiration, repressed in aerobic respiration) | Succinate + Ubiquinone-8 => Fumarate + Ubiquinol-8 | cytosol | 1.3.5.1 | EGBHEG_17090 | -
fumarate reductase | Fumarate + 2-Demethylmenaquinol 8 => Succinate + 2-Demethylmenaquinone 8 | cytosol | 1.3.5.4 | (EGBHEG_01485 or EGBHEG_01490) and EGBHEG_10445 and (EGBHEG_12410 or EGBHEG_13020) and EGBHEG_17090 | -
Succinic dehydrogenase | Succinate + Ubiquinone-6 => Fumarate + Ubiquinol-6 | cytosol | 1.3.5.1 | EGBHEG_17090 | -
succinate dehydrogenase (menaquinol 7:0 proton) | Fumarate [cytosol] + mql7 [extracellular space] <=> Succinate [cytosol] + Menaquinone 7 [extracellular space] | several | 1.3.5.4 | (EGBHEG_01485 or EGBHEG_01490) and EGBHEG_10445 and (EGBHEG_12410 or EGBHEG_13020) and EGBHEG_17090 | -
succinate dehydrogenase (methylmenaquinol 7: 0proton) | Fumarate [cytosol] + methymenaquinol 7 [extracellular space] => Succinate [cytosol] + methylmenaquinone 7 [extracellular space] | several | 1.3.5.4 | (EGBHEG_01485 or EGBHEG_01490) and EGBHEG_10445 and (EGBHEG_12410 or EGBHEG_13020) and EGBHEG_17090 | -
Malate dehydrogenase (menaquinone 8 as acceptor) | L-Malate + Menaquinone 8 => Oxaloacetate + Menaquinol 8 | cytosol | 1.1.5.4, 1.1.3.3 | - | -
FAD-dependent malate dehydrogenase | L-Malate + Ubiquinone-8 => Oxaloacetate + Ubiquinol-8 | cytosol | 1.1.5.4, 1.1.3.3 | - | -
MDH4 | L-Malate + Menaquinone6 => Oxaloacetate + Menaquinol6 | cytosol | 1.1.5.4, 1.1.3.3 | - | -

Genes: EGBHEG_10395, EGBHEG_22810, EGBHEG_02865, EGBHEG_15415, EGBHEG_15620, EGBHEG_22805, EGBHEG_01485, EGBHEG_01490, EGBHEG_10445, EGBHEG_12410, EGBHEG_13020, EGBHEG_17090